Glycine, serine and threonine metabolism in Mannheimia haemolytica M42548
Subsystem of KBase model GCF_000376645.1, a genome-scale metabolic model of Mannheimia haemolytica M42548. It holds 17 reactions and 16 genes.
The model file names no subsystems; reactions are grouped by the subsystem or pathway that their identifiers have in BiGG, VMH, KEGG or MetaCyc, so a group may be only a fragment of its pathway.

- ATP + L-Aspartate <=> ADP + 4-Phospho-L-aspartate in the cytosol. ATP:L-aspartate 4-phosphotransferase (EC 2.7.2.4), encoded by MHH_RS26825 and MHH_RS23395.
- NADPH + H+ + 4-Phospho-L-aspartate => NADP + Phosphate + L-Aspartate4-semialdehyde in the cytosol. L-Aspartate-4-semialdehyde:NADP+ oxidoreductase (phosphorylating) (EC 1.2.1.11), encoded by MHH_RS21785.
- NAD + L-Homoserine <=> NADH + H+ + L-Aspartate4-semialdehyde in the cytosol. L-Homoserine:NAD+ oxidoreductase (EC 1.1.1.3), encoded by MHH_RS26825.
- NADP + L-Homoserine <=> NADPH + H+ + L-Aspartate4-semialdehyde in the cytosol. L-Homoserine:NADP+ oxidoreductase (EC 1.1.1.3), encoded by MHH_RS26825.
- ATP + Glycerate <=> ADP + H+ + 3-Phosphoglycerate in the cytosol. ATP:(R)-glycerate 3-phosphotransferase (EC 2.7.1.31), encoded by MHH_RS15900.
- NAD + 3-Phosphoglycerate <=> NADH + H+ + 3-Phosphonooxypyruvate in the cytosol. 3-Phospho-D-glycerate:NAD+ 2-oxidoreductase (EC 1.1.1.95), encoded by MHH_RS18700.
- 2-Oxoglutarate + phosphoserine <=> L-Glutamate + 3-Phosphonooxypyruvate in the cytosol. 3-Phosphoserine:2-oxoglutarate aminotransferase (EC 2.6.1.52), encoded by MHH_RS24380.
- H2O + Glycine + 5-10-Methylenetetrahydrofolate <=> L-Serine + Tetrahydrofolate in the cytosol. 5,10-Methylenetetrahydrofolate:glycine hydroxymethyltransferase (EC 2.1.2.1), encoded by MHH_RS27495.
- L-Serine => NH3 + Pyruvate in the cytosol. L-serine ammonia-lyase (EC 4.2.1.13, 4.3.1.17, 4.3.1.19), encoded by MHH_RS20545.
- Pyruvate + L-Serine <=> L-Alanine + Hydroxypyruvate in the cytosol. L-Serine:pyruvate aminotransferase (EC 2.6.1.51), encoded by MHH_RS25465.
- NADP + Glycerate <=> NADPH + H+ + Hydroxypyruvate in the cytosol. D-Glycerate:NADP+ 2-oxidoreductase (EC 1.1.1.79, 1.1.1.81), encoded by MHH_RS27580.
- NAD + Glycerate <=> NADH + H+ + Hydroxypyruvate in the cytosol. D-Glycerate:NAD+ 2-oxidoreductase (EC 1.1.1.26, 1.1.1.29, 1.1.1.81), encoded by MHH_RS27580.
- L-Serine + Indoleglycerol phosphate => H2O + L-Tryptophan + Glyceraldehyde3-phosphate in the cytosol. L-serine hydro-lyase [adding 1-C-(indol-3-yl)glycerol 3-phosphate; L-tryptophan and glyceraldehyde-3-phosphate-forming] (EC 4.2.1.20), encoded by MHH_RS22180 and MHH_RS22185.
- ATP + L-Homoserine <=> ADP + H+ + O-Phospho-L-homoserine in the cytosol. ATP:L-homoserine O-phosphotransferase (EC 2.7.1.39), encoded by MHH_RS26830.
- H2O + O-Phospho-L-homoserine => Phosphate + L-Threonine in the cytosol. O-phospho-L-homoserine phosphate-lyase (adding water;L-threonine-forming) (EC 4.2.3.1, 4.2.99.2), encoded by MHH_RS18335.
- L-Threonine => NH3 + 2-Oxobutyrate in the cytosol. L-threonine ammonia-lyase (2-oxobutanoate-forming) (EC 4.3.1.19), encoded by MHH_RS18685.
- H2O + phosphoserine => Phosphate + L-Serine in the cytosol. O-phospho-L-serine phosphohydrolase (EC 3.1.3.3), encoded by MHH_RS27710.